Histidine metabolism in Ligilactobacillus agilis
Subsystem of Lactobacillus agilis strain Marseille (Tjmoutinho/Lactobacillus), a genome-scale metabolic model of Ligilactobacillus agilis. It holds 13 reactions and 12 genes.
The model file names no subsystems; reactions are grouped by the subsystem or pathway that their identifiers have in BiGG, VMH, KEGG or MetaCyc, so a group may be only a fragment of its pathway.

1. 5-Amino-2-oxopentanoate:2-oxoglutarate aminotransferase, EC 2.6.1.9
   2-Oxoglutarate + L-histidinol-phosphate ⇌ L-Glutamate + imidazole acetol-phosphate  (cytosol)
   Genes: 1601_._5_._peg_._1796

2. N-Formimino-L-glutamate formiminohydrolase, EC 3.5.3.8
   L-Glutamate + Formamide → H2O + N-Formimino-L-glutamate  (cytosol)
   Genes: 1601_._5_._peg_._1371

3. 5-Formiminotetrahydrofolate:L-glutamate N-formiminotransferase, EC 2.1.2.5
   L-Glutamate + 5-Formiminotetrahydrofolate ⇌ Tetrahydrofolate + N-Formimino-L-glutamate  (cytosol)
   Genes: 1601_._5_._peg_._598

4. 1-(5-phospho-D-ribosyl)-ATP:diphosphate phospho-alpha-D-ribosyl-transferase, EC 2.4.2.17
   ATP + PRPP → PPi + H+ + Phosphoribosyl-ATP  (cytosol)
   Genes: 1601_._5_._peg_._1802

5. Phosphoribosyl-ATP pyrophosphohydrolase, EC 3.6.1.31
   H2O + Phosphoribosyl-ATP → PPi + 2 H+ + Phosphoribosyl-AMP  (cytosol)
   Genes: (1601_._5_._peg_._1797 or 1601_._5_._peg_._1798) and 1601_._5_._peg_._1798

6. 1-(5-phospho-D-ribosyl)-AMP 1,6-hydrolase, EC 3.5.4.19
   H2O + Phosphoribosyl-AMP ⇌ phosphoribosylformiminoaicar-phosphate  (cytosol)
   Genes: (1601_._5_._peg_._1797 or 1601_._5_._peg_._1798) and 1601_._5_._peg_._1798

7. N-(5'-Phospho-D-ribosylformimino)-5-amino-1- (5''-phospho-D-ribosyl)-4-imidazolecarboxamide ketol-isomerase, EC 5.3.1.16
   H+ + phosphoribosylformiminoaicar-phosphate ⇌ phosphoribulosylformimino-AICAR-phosphate  (cytosol)
   Genes: 1601_._5_._peg_._8

8. Imidazole-glycerol-3-phosphate synthase, EC 2.4.2.-, 4.1.3.-, 4.3.2.10
   L-Glutamine + phosphoribulosylformimino-AICAR-phosphate → L-Glutamate + 2 H+ + D-erythro-imidazol-glycerol-phosphate + AICAR  (cytosol)
   Genes: 1601_._5_._peg_._1799

9. D-erythro-1-(Imidazol-4-yl)glycerol 3-phosphate hydro-lyase, EC 4.2.1.19
   D-erythro-imidazol-glycerol-phosphate → H2O + imidazole acetol-phosphate  (cytosol)
   Genes: 1601_._5_._peg_._10

10. L-Histidinol-phosphate phosphohydrolase, EC 3.1.3.15
   H2O + L-histidinol-phosphate → Phosphate + L-Histidinol  (cytosol)
   Genes: 1601_._5_._peg_._1803

11. L-Histidinol:NAD+ oxidoreductase, EC 1.1.1.23
   NAD + L-Histidinol ⇌ NADH + H+ + L-Histidinal  (cytosol)
   Genes: 1601_._5_._peg_._11 or 1601_._5_._peg_._11

12. L-Histidinal:NAD+ oxidoreductase, EC 1.1.1.23
   H2O + NAD + L-Histidinal → NADH + 2 H+ + L-Histidine  (cytosol)
   Genes: 1601_._5_._peg_._11 or 1601_._5_._peg_._11

13. N-Formyl-L-aspartate amidohydrolase, EC 3.5.1.15, 3.5.1.8
   H2O + N-Formyl-L-aspartate ⇌ L-Aspartate + Formate  (cytosol)
   Genes: 1601_._5_._peg_._361

Genes: 1601_._5_._peg_._1796, 1601_._5_._peg_._1802, 1601_._5_._peg_._1803, 1601_._5_._peg_._11, 1601_._5_._peg_._1797, 1601_._5_._peg_._1798, 1601_._5_._peg_._8, 1601_._5_._peg_._361, 1601_._5_._peg_._1799, 1601_._5_._peg_._1371, 1601_._5_._peg_._10, 1601_._5_._peg_._598